One subsystem of The Consensus Genome-Scale Metabolic Model of Yeast (hongzhonglu/digital_cell_course), a genome-scale metabolic model of Saccharomyces cerevisiae S288C: 17 reactions and 23 genes.

1. citrate to cis-aconitate(3-), cytoplasmic, EC 4.2.1.3
   citrate ⇌ cis-aconitate + H2O  (cytoplasm)
   Genes: ACO1 [YLR304C]
   Evidence: PMID 15975908

2. cis-aconitate(3-) to isocitrate, EC 4.2.1.3
   cis-aconitate + H2O ⇌ isocitrate  (cytoplasm)
   Genes: ACO1 [YLR304C]
   Evidence: PMID 15975908

3. fumarase, cytoplasmic, EC 4.2.1.2
   fumarate + H2O ⇌ (S)-malate  (cytoplasm)
   Genes: FUM1 [YPL262W]
   Evidence: PMID 11585823, 20231875

4. malate dehydrogenase, cytoplasmic, EC 1.1.1.37
   (S)-malate + NAD ⇌ H+ + NADH + oxaloacetate  (cytoplasm)
   Genes: MDH2 [YOL126C]
   Evidence: PMID 11914276

5. malate dehydrogenase, peroxisomal, EC 1.1.1.37
   (S)-malate + NAD ⇌ H+ + NADH + oxaloacetate  (peroxisome)
   Genes: MDH3 [YDL078C]
   Evidence: PMID 9175438

6. citrate synthase, peroxisomal, EC 2.3.3.16
   acetyl-CoA + H2O + oxaloacetate → citrate + CoA + H+  (peroxisome)
   Genes: CIT2 [YCR005C]
   Evidence: PMID 10587442

7. cis-aconitate(3-) to isocitrate, EC 4.2.1.3
   cis-aconitate + H2O ⇌ isocitrate  (mitochondrion)
   Genes: ACO1 [YLR304C]
   Evidence: PMID 21623372

8. isocitrate dehydrogenase (NAD+), EC 1.1.1.41
   isocitrate + NAD → 2-oxoglutarate + CO2 + NADH  (mitochondrion)
   Genes: IDH1 [YNL037C] and IDH2 [YOR136W]
   Evidence: PMID 1644826

9. oxoglutarate dehydrogenase (lipoamide), EC 1.2.4.2, 1.8.1.4, 2.3.1.61
   2-oxoglutarate + H+ + lipoamide → CO2 + S(8)-succinyldihydrolipoamide  (mitochondrion)
   Genes: (KGD2 [YDR148C] and LPD1 [YFL018C] and KGD1 [YIL125W] and KGD4 [YFR049W]) or (KGD2 [YDR148C] and LPD1 [YFL018C] and KGD1 [YIL125W])
   Evidence: PMID 10224250

10. oxoglutarate dehydrogenase (dihydrolipoamide S-succinyltransferase), EC 1.2.4.2, 1.8.1.4, 2.3.1.61
   CoA + S(8)-succinyldihydrolipoamide → dihydrolipoamide + succinyl-CoA  (mitochondrion)
   Genes: (KGD2 [YDR148C] and LPD1 [YFL018C] and KGD1 [YIL125W] and KGD4 [YFR049W]) or (KGD2 [YDR148C] and LPD1 [YFL018C] and KGD1 [YIL125W])
   Evidence: PMID 2178788

11. succinate-CoA ligase (ADP-forming), EC 6.2.1.5
   ADP + phosphate + succinyl-CoA → ATP + CoA + succinate  (mitochondrion)
   Genes: LSC2 [YGR244C] and LSC1 [YOR142W]
   Evidence: PMID 9874242

12. succinate dehydrogenase (ubiquinone-6), EC 1.3.5.1
   succinate + ubiquinone-6 ⇌ fumarate + ubiquinol-6  (mitochondrion)
   Genes: (SDH4 [YDR178W] and SDH9 [YJL045W] and SDH3 [YKL141W] and SDH2 [YLL041C]) or (SDH4 [YDR178W] and SDH3 [YKL141W] and SDH1 [YKL148C] and SDH2 [YLL041C]) or (SHH4 [YLR164W] and SDH9 [YJL045W] and SDH3 [YKL141W] and SDH2 [YLL041C])
   Evidence: PMID 9929002

13. fumarase, EC 4.2.1.2
   fumarate + H2O ⇌ (S)-malate  (mitochondrion)
   Genes: FUM1 [YPL262W]
   Evidence: PMID 9627400

14. malate dehydrogenase, EC 1.1.1.37
   (S)-malate + NAD ⇌ H+ + NADH + oxaloacetate  (mitochondrion)
   Genes: MDH1 [YKL085W]
   Evidence: PMID 9175438

15. citrate synthase, EC 2.3.3.1
   acetyl-CoA + H2O + oxaloacetate → citrate + CoA + H+  (mitochondrion)
   Genes: CIT1 [YNR001C] or CIT3 [YPR001W]
   Evidence: PMID 9140965

16. citrate to cis-aconitate(3-), EC 4.2.1.3
   citrate ⇌ cis-aconitate + H2O  (mitochondrion)
   Genes: ACO1 [YLR304C]
   Evidence: PMID 21623372

17. isocitrate dehydrogenase, EC 1.1.1.42
   isocitrate + NADP(+) → 2-oxoglutarate + CO2 + NADPH  (mitochondrion)
   Genes: IDP1 [YDL066W]
   Evidence: PMID 1989987, 8099357

Subsystem: Citrate cycle (TCA cycle)